One subsystem of Path2Models BMID000000142037, a genome-scale metabolic model of Clostridium botulinum (strain ATCC 19397 / Type A): 4 reactions and 5 genes.
The model assigns no subsystems; reactions are grouped by the KEGG pathway of their KEGG reaction, so a group may be only a fragment of its pathway. Arrows are two-way because the pipeline did not curate directions.

reaction | equation | compartment | EC | gene rule | PMID
2,5-dioxopentanoate:NADP+ 5-oxidoreductase | H2O + NADP(+) + 2,5-dioxopentanoate ⇌ 2 H(+) + 2-oxoglutarate + NADPH | intracellular | 1.2.1.-, 1.2.1.26, 1.2.1.3 | CLB_1139 | -
R07671 | ascorbate + Protein N(pi)-phospho-L-histidine ⇌ Protein histidine + L-ascorbate-6-phosphate | intracellular | 2.7.1.69 | CLB_2089 or CLB_2090 or CLB_2091 | -
D-Glucuronolactone:NAD+ oxidoreductase | 3 H(+) + NADH(2-) + D-glucarate ⇌ D-glucurono-6,3-lactone + 2 H2O + NAD(+) | intracellular | 1.2.1.3 | CLB_1139 | -
UDP-glucose:NAD+ 6-oxidoreductase | H2O + UDP-D-glucose(2-) + 2 NAD(+) ⇌ 3 H(+) + 2 NADH(2-) + UDP-alpha-D-glucuronate(3-) | intracellular | 1.1.1.22 | MetaCyc_GH1E_3103_MONOMER | -

Genes: CLB_1139, CLB_2089, CLB_2090, CLB_2091, MetaCyc_GH1E_3103_MONOMER

Subsystem: Ascorbate and aldarate metabolism